# Glycerophospholipid metabolism - Pontibacillus sp. ALD_SL1
KEGG pathway pona00564
Organism: Pontibacillus sp. ALD_SL1 (Prokaryotes > Bacteria > Bacilli > Pontibacillus)
The steps and any description are KEGG's general ones. This genome's genes are matched to them by orthology.
Only part of this genome's gene assignments is listed here.
Class: Metabolism > Lipid metabolism

Reactions
- sn-Glycero-3-phosphocholine => sn-Glycerol 3-phosphate + Choline. sn-Glycero-3-phosphocholine + H2O <=> Choline + sn-Glycerol 3-phosphate (R01030, EC 3.1.4.46). Catalysed by glycerophosphoryl diester phosphodiesterase: IMZ31_10575.
- sn-Glycerol 3-phosphate <=> Glycerone phosphate. sn-Glycerol 3-phosphate + NAD+ <=> Glycerone phosphate + NADH + H+ (R00842, EC 1.1.1.94). Catalysed by glycerol-3-phosphate dehydrogenase (NAD(P)+): IMZ31_10150.
- sn-Glycerol 1-phosphate => Heptaprenylglyceryl phosphate. sn-Glycerol 1-phosphate + all-trans-Heptaprenyl diphosphate <=> Heptaprenylglyceryl phosphate + Diphosphate (R12699, EC 2.5.1.-). Catalysed by heptaprenylglyceryl phosphate synthase: IMZ31_01940.
- sn-Glycerol 3-phosphate <=> Glycerone phosphate. sn-Glycerol 3-phosphate + NADP+ <=> Glycerone phosphate + NADPH + H+ (R00844, EC 1.1.1.94). Catalysed by glycerol-3-phosphate dehydrogenase (NAD(P)+): IMZ31_10150.
- sn-Glycerol 3-phosphate => 1-Acyl-sn-glycerol 3-phosphate. Acyl phosphate + sn-Glycerol 3-phosphate <=> 1-Acyl-sn-glycerol 3-phosphate + Orthophosphate (R12241, EC 2.3.1.275). Catalysed by acyl phosphate:glycerol-3-phosphate acyltransferase: plsY (IMZ31_09165).
- sn-Glycero-3-phosphoethanolamine => Ethanolamine + sn-Glycerol 3-phosphate. sn-Glycero-3-phosphoethanolamine + H2O <=> Ethanolamine + sn-Glycerol 3-phosphate (R01470, EC 3.1.4.46). Catalysed by glycerophosphoryl diester phosphodiesterase: IMZ31_10575.
- CDP-diacylglycerol => Phosphatidylglycerophosphate. CDP-diacylglycerol + sn-Glycerol 3-phosphate <=> CMP + Phosphatidylglycerophosphate (R01801, EC 2.7.8.5). Catalysed by CDP-diacylglycerol---glycerol-3-phosphate 3-phosphatidyltransferase: pgsA (IMZ31_08890).
- Phosphatidylglycerol => Cardiolipin. 2 Phosphatidylglycerol <=> Cardiolipin + Glycerol (R07390, EC 2.7.8.-). Catalysed by cardiolipin synthase A/B: cls (IMZ31_03535), cls (IMZ31_04435), cls (IMZ31_17720).

Other genes on the map
- IMZ31_14700: alpha/beta hydrolase [K01048; EC 3.1.1.5]
